# Acarbose and validamycin biosynthesis - Mycobacterium tuberculosis EAI5
KEGG pathway mtx00525
Organism: Mycobacterium tuberculosis EAI5 (Prokaryotes > Bacteria > Actinomycetota > Mycobacterium)
Derived from the reference map by orthology, which does not show that the pathway is active here.
Class: Metabolism > Biosynthesis of other secondary metabolites

## Reactions
- D-Glucose 1-phosphate => dTDP-glucose. dTTP + D-Glucose 1-phosphate <=> Diphosphate + dTDP-glucose (R02328, EC 2.7.7.24). Catalysed by glucose-1-phosphate thymidylyltransferase: M943_01755.
- dTDP-glucose => dTDP-4-oxo-6-deoxy-D-glucose. dTDP-glucose <=> dTDP-4-oxo-6-deoxy-D-glucose + H2O (R06513, EC 4.2.1.46). Catalysed by dTDP-glucose 4,6-dehydratase: M943_19445, M943_17840.
